Oxidative Phosphorylation in Intestinibacter bartlettii DSM 16795
Subsystem of EMBL GEMs Intestinibacter bartlettii DSM 16795, a genome-scale metabolic model of Intestinibacter bartlettii DSM 16795. It holds 7 reactions and 6 genes.
The model file names no subsystems; reactions are grouped by the subsystem or pathway that their identifiers have in BiGG, VMH, KEGG or MetaCyc, so a group may be only a fragment of its pathway.

- ATP [cytosol] + H2O [cytosol] + Calcium [extracellular space] => ADP [cytosol] + Calcium [cytosol] + H+ [cytosol] + Phosphate [cytosol]. Calcium transport via ABC system (EC 3.6.3.8), encoded by NQ514_RS04395.
- L-Lactate + Ubiquinone-8 => Pyruvate + Ubiquinol-8 in the cytosol. L-Lactate dehydrogenase (ubiquinone) (EC 1.1.2.3), encoded by NQ514_RS06570.
- L-Lactate + Menaquinone 8 => Menaquinol 8 + Pyruvate in the cytosol. L-Lactate dehydrogenase (menaquinone) (EC 1.1.2.3), encoded by NQ514_RS06570.
- 2 H+ [cytosol] + Nitrate [cytosol] + Ubiquinol-8 [cytosol] => H2O [cytosol] + Nitrite [cytosol] + Ubiquinone-8 [cytosol] + 2 H+ [periplasm]. Nitrate reductase (Ubiquinol-8) (periplasm), no gene assigned.
- 5 H+ + 3 NADH + Nitrite => 2 H2O + 3 NAD+ + Ammonium in the cytosol. Nitrite Reductase (NADH) (EC 1.7.1.4), encoded by NQ514_RS08300.
- FADH2 + Ubiquinone-8 => FAD + Ubiquinol-8 in the cytosol. Succinate dehyrdogenase, no gene assigned.
- H+ + NADPH + Oxidized thioredoxin => NADP+ + Reduced thioredoxin in the cytosol. Thioredoxin reductase (NADPH) (EC 1.8.1.9), encoded by trxA or WP_007287737.1 or NQ514_RS10185.